A KEGG organism pathway
Organism: Vibrio cholerae O1 MJ-1236 (Prokaryotes > Bacteria > other Gammaproteobacteria > Vibrio)
Genes are placed on KEGG's reference pathway by orthology. The organism may not use every step.

[Reactions]
UDP-glucose <=> UDP-glucuronate. UDP-glucose + H2O + 2 NAD+ <=> UDP-glucuronate + 2 NADH + 2 H+ (R00286, EC 1.1.1.22). Catalysed by UDPglucose 6-dehydrogenase: VCD_000542.
D-Glucose 1-phosphate => UDP-glucose. UTP + D-Glucose 1-phosphate <=> Diphosphate + UDP-glucose (R00289, EC 2.7.7.9). Catalysed by UTP--glucose-1-phosphate uridylyltransferase: VCD_001228.
3-Dehydro-L-gulonate 6-phosphate => L-Xylulose 5-phosphate. 3-Dehydro-L-gulonate 6-phosphate + H+ <=> L-Xylulose 5-phosphate + CO2 (R07125, EC 4.1.1.85). Catalysed by 3-dehydro-L-gulonate-6-phosphate decarboxylase: VCD_000012.
D-Ribulose 5-phosphate <=> D-Xylulose 5-phosphate (R01529, EC 5.1.3.1). Catalysed by ribulose-phosphate 3-epimerase: VCD_001738.
L-Ribulose 5-phosphate <=> L-Xylulose 5-phosphate (R03244, EC 5.1.3.22). Catalysed by L-ribulose-5-phosphate 3-epimerase: VCD_000013.
L-Ribulose 5-phosphate <=> D-Xylulose 5-phosphate (R05850, EC 5.1.3.4). Catalysed by L-ribulose-5-phosphate 4-epimerase: VCD_000010.

This pathway is Pentose and glucuronate interconversions - Vibrio cholerae O1 MJ-1236.
KEGG pathway vcj00040
Class: Metabolism > Carbohydrate metabolism
